The Consensus Genome-Scale Metabolic Model of Yeast (hongzhonglu/digital_cell_course): Phenylalanine metabolism
Organism: Saccharomyces cerevisiae S288C
4 reactions and 7 genes.

1. aldehyde dehydrogenase (2-phenylethanol, NAD) (r_0169), EC 1.1.1.-, 1.1.1.1, 1.1.1.284
   H+ + NADH + phenylacetaldehyde → 2-phenylethanol + NAD  (cytoplasm)
   Genes: ADH5 [YBR145W] or SFA1 [YDL168W] or ADH1 [YOL086C]
   Evidence: PMID 12702265

2. aldehyde dehydrogenase (2-phenylethanol, NAD) (r_0170), EC 1.1.1.1
   H+ + NADH + phenylacetaldehyde → 2-phenylethanol + NAD  (mitochondrion)
   Genes: ADH4 [YGL256W] or ADH3 [YMR083W]
   Evidence: PMID 12499363

3. aldehyde dehydrogenase (2-phenylethanol, NADP) (r_0171), EC 1.1.1.2
   H+ + NADPH + phenylacetaldehyde → 2-phenylethanol + NADP(+)  (cytoplasm)
   Genes: ADH7 [YCR105W] or ADH6 [YMR318C]
   Evidence: PMID 11742541, 12423374

4. R06790 (r_4568)
   H+ + phenylacetic acid → 4-hydroxyphenyl acetate  (cytoplasm)
   Note: metabolites observed in metabolomics data (PR #156) | MetaNetX ID curated (PR #220)

Genes: ADH5, SFA1, ADH1, ADH4, ADH3, ADH7, ADH6